AGORA2 Bacillus cereus G9241: Phenylpropanoid biosynthesis
Organism: Bacillus cereus G9241
4 reactions and 2 genes.

reaction | equation | compartment | EC | gene rule | PMID
Coniferyl aldehyde:NADP oxidoreductase | Coniferaldehyde + Water + Nicotinamide adenine dinucleotide phosphate <=> Ferulate + 2 proton + Nicotinamide adenine dinucleotide phosphate - reduced | cytosol | - | AQ16_RS18275 or WP_000547850.1 | -
Coniferyl aldehyde:NAD oxidoreductase | Coniferaldehyde + Water + Nicotinamide adenine dinucleotide <=> Ferulate + 2 proton + Nicotinamide adenine dinucleotide - reduced | cytosol | - | WP_000547850.1 or AQ16_RS18275 | -
sinapoyl aldehyde:NADP oxidoreductase | Water + Nicotinamide adenine dinucleotide phosphate + Sinapaldehyde <=> 2 proton + Nicotinamide adenine dinucleotide phosphate - reduced + Sinapate | cytosol | - | AQ16_RS18275 or WP_000547850.1 | -
sinapoyl aldehyde:NAD oxidoreductase | Water + Nicotinamide adenine dinucleotide + Sinapaldehyde <=> 2 proton + Nicotinamide adenine dinucleotide - reduced + Sinapate | cytosol | - | WP_000547850.1 or AQ16_RS18275 | -